Tryptophan metabolism in Peptoniphilus timonensis JC401
Subsystem of Bacillus timonensis JC401 (AlGepe/BioDataAnalysis), a genome-scale metabolic model of Peptoniphilus timonensis JC401. It holds 13 reactions and 22 genes.

reaction | equation | compartment | EC | gene rule | PMID
ACACT1r: acetyl-CoA C-acetyltransferase | 2 Acetyl-CoA <-> Coenzyme A + Acetoacetyl-CoA | cytosol | 2.3.1.9 | g.23344.CDS.2077 or g.23344.CDS.1062 or g.23344.CDS.2073 or g.23344.CDS.2407 or g.23344.CDS.2965 or g.23344.CDS.3889 or g.23344.CDS.1599 or g.23344.CDS.4074 or g.23344.CDS.2073 or g.23344.CDS.1062 or g.23344.CDS.3889 or g.23344.CDS.2407 or g.23344.CDS.2965 or g.23344.CDS.4074 or g.23344.CDS.1599 | -
ANS: anthranilate synthase | chorismate + L-glutamine -> proton + L-glutamate(1-) + pyruvate + anthranilate | cytosol | 4.1.3.27 | ((g.23344.CDS.4311 or g.23344.CDS.4005) and g.23344.CDS.4035) or g.23344.CDS.1772 | -
ANPRT: anthranilate phosphoribosyltransferase | 5-Phospho-alpha-D-ribose 1-diphosphate + anthranilate -> Diphosphate + N-(5-Phospho-D-ribosyl)anthranilate | cytosol | 2.4.2.18 | g.23344.CDS.4132 | -
PRAI: phosphoribosylanthranilate isomerase | N-(5-Phospho-D-ribosyl)anthranilate <-> 1-(2-Carboxyphenylamino)-1-deoxy-D-ribulose 5-phosphate | cytosol | 5.3.1.24 | g.23344.CDS.4665 | -
IGPS: indole-3-glycerol-phosphate synthase | proton + 1-(2-Carboxyphenylamino)-1-deoxy-D-ribulose 5-phosphate -> Water + carbon dioxide + C-(3-Indolyl)-glycerol 3-phosphate | cytosol | 4.1.1.48 | g.23344.CDS.4575 | -
TRPS1: tryptophan synthase (indoleglycerol phosphate) | L-serine + C-(3-Indolyl)-glycerol 3-phosphate -> Water + Glyceraldehyde 3-phosphate + L-tryptophan | cytosol | 4.2.1.20 | (g.23344.CDS.4124 and g.23344.CDS.4580) or g.23344.CDS.3457 | -
TRPS3r: (1S,2R)-1-C-(indol-3-yl)glycerol 3-phosphate | C-(3-Indolyl)-glycerol 3-phosphate <-> Glyceraldehyde 3-phosphate + Indole | cytosol | 4.2.1.20 | (g.23344.CDS.4124 and g.23344.CDS.4580) or g.23344.CDS.3457 | -
TRPS2r: Tryptophan synthase (indole), reversible | L-serine + Indole <-> Water + L-tryptophan | cytosol | 4.2.1.20 | (g.23344.CDS.4580 and g.23344.CDS.4124) or g.23344.CDS.3457 | -
TRPO2: L-Tryptophan:oxygen 2,3-oxidoreductase (decyclizing) | O2 + L-tryptophan -> N-formyl-L-kynurenine | cytosol | 1.13.11.11 | g.23344.CDS.2346 or g.23344.CDS.2346 | -
FKYNH: N-Formyl-L-kynurenine amidohydrolase | Water + N-formyl-L-kynurenine -> proton + Formate + L-kynurenine | cytosol | 3.5.1.9 | g.23344.CDS.4194 | -
TRPAS2i: Tryptophanase (L-tryptophan) irreversible | Water + L-tryptophan -> Ammonium + pyruvate + Indole | cytosol | - | g.23344.CDS.3908 | -
ANS2: anthranilate synthase 2 | Ammonium + chorismate -> Water + proton + pyruvate + anthranilate | cytosol | 4.1.3.27 | ((g.23344.CDS.4311 or g.23344.CDS.4005) and g.23344.CDS.4035) or g.23344.CDS.1772 | -
HKYNH: 3-Hydroxy-L-kynurenine hydrolase | Water + 3-hydroxy-L-kynurenine -> L-alanine + 3-hydroxyanthranilate | cytosol | 3.7.1.3 | g.23344.CDS.1853 | -

Genes: g.23344.CDS.2077, g.23344.CDS.1062, g.23344.CDS.2073, g.23344.CDS.2407, g.23344.CDS.2965, g.23344.CDS.3889, g.23344.CDS.1599, g.23344.CDS.4074, g.23344.CDS.4132, g.23344.CDS.4311, g.23344.CDS.4005, g.23344.CDS.4035, g.23344.CDS.1772, g.23344.CDS.4194, g.23344.CDS.1853, g.23344.CDS.4575, g.23344.CDS.4665, g.23344.CDS.2346, g.23344.CDS.4124, g.23344.CDS.4580, g.23344.CDS.3457, g.23344.CDS.3908